L-lysine degradation XI (mammalian) in Isoalcanivorax pacificus
Subsystem of Alcanivorax-pacificus (paromita98/RECONSTRUCTION-OF-GENOME-SCALE-METABOLIC-MODEL), a genome-scale metabolic model of Isoalcanivorax pacificus. It holds 6 reactions and 7 genes.

1. N6-(L-1,3-Dicarboxypropyl)-L-lysine:NADP+ oxidoreductase (L-lysine-forming) (rxn00511_c0), EC 1.5.1.8
   H2O + NADP + Saccharopine <-> H+ + 2-Oxoglutarate + NADPH + L-Lysine  (cytosol)
   KEGG R00716; MetaNetX MNXR104238

2. L-2-Aminoadipate:2-oxoglutarate aminotransferase (rxn01423_c0), EC 2.6.1.39
   2-Oxoglutarate + L-2-Aminoadipate <-> L-Glutamate + 2-Oxoadipate  (cytosol)
   KEGG R01939; MetaNetX MNXR95160

3. N6-(L-1,3-Dicarboxypropyl)-L-lysine:NAD+ oxidoreductase (rxn01662_c0), EC 1.5.1.9
   H2O + NAD + Saccharopine <-> H+ + NADH + L-Glutamate + 2-Aminoadipate 6-semialdehyde  (cytosol)
   Genes: NZ_CP004387_1_1807126_1805939
   KEGG R02313; MetaNetX MNXR105347

4. L-2-Aminoadipate-6-semialdehyde:NAD+ 6-oxidoreductase (rxn02226_c0), EC 1.2.1.31
   H2O + NAD + 2-Aminoadipate 6-semialdehyde <-> 2 H+ + NADH + L-2-Aminoadipate  (cytosol)
   Genes: NZ_CP004387_1_1159626_1162745 or NZ_CP004387_1_1170067_1177032 or NZ_CP004387_1_1174996_1180008 or NZ_CP004387_1_1179253_1184508 or NZ_CP004387_1_1184816_1187992 or NZ_CP004387_1_1184903_1192474
   KEGG R03102; MetaNetX MNXR95158

5. L-2-Aminoadipate-6-semialdehyde:NADP+ 6-oxidoreductase (rxn02227_c0), EC 1.2.1.31
   H2O + NADP + 2-Aminoadipate 6-semialdehyde <-> 2 H+ + NADPH + L-2-Aminoadipate  (cytosol)
   Genes: NZ_CP004387_1_1159626_1162745 or NZ_CP004387_1_1170067_1177032 or NZ_CP004387_1_1174996_1180008 or NZ_CP004387_1_1179253_1184508 or NZ_CP004387_1_1184816_1187992 or NZ_CP004387_1_1184903_1192474
   KEGG R03103; MetaNetX MNXR107948

6. L-2-Aminoadipate-6-semialdehyde:NAD(P)+ 6-oxidoreductase (rxn02224_c0), EC 1.2.1.31
   PPi + alpha-Aminoadipoyl-C6-AMP -> ATP + L-2-Aminoadipate  (cytosol)
   Genes: NZ_CP004387_1_1159626_1162745 or NZ_CP004387_1_1170067_1177032 or NZ_CP004387_1_1174996_1180008 or NZ_CP004387_1_1179253_1184508 or NZ_CP004387_1_1184816_1187992 or NZ_CP004387_1_1184903_1192474
   KEGG R03098; MetaNetX MNXR107947

Genes: NZ_CP004387_1_1807126_1805939, NZ_CP004387_1_1159626_1162745, NZ_CP004387_1_1170067_1177032, NZ_CP004387_1_1174996_1180008, NZ_CP004387_1_1179253_1184508, NZ_CP004387_1_1184816_1187992, NZ_CP004387_1_1184903_1192474